KBase model GCF_000493735.1: Tryptophan metabolism
Organism: Carnobacterium inhibens subsp. gilichinskyi
3 reactions.
The model file names no subsystems; reactions are grouped by the subsystem or pathway that their identifiers have in BiGG, VMH, KEGG or MetaCyc, so a group may be only a fragment of its pathway.

reaction | equation | compartment | EC | gene rule | PMID
rxn00728_c0: L-Kynurenine hydrolase | L-Alanine + H+ + Anthranilate → H2O + L-Kynurenine | cytosol | 3.7.1.3 | - | -
rxn01437_c0: N-Formyl-L-kynurenine amidohydrolase | Formate + H+ + L-Kynurenine → H2O + N-Formylkynurenine | cytosol | 3.5.1.9 | - | -
rxn00478_c0: L-tryptophan:oxygen 2,3-oxidoreductase (decyclizing) | N-Formylkynurenine → O2 + L-Tryptophan | cytosol | 1.13.11.11, 1.13.11.52 | - | -